Skeletal Muscle ['T1(81398)'] (ACabbia/tissueModels-distance): Butanoate metabolism
Organism: an organism or community that the file does not name
3 reactions and 9 genes.
The model file names no subsystems; reactions are grouped by the subsystem or pathway that their identifiers have in BiGG, VMH, KEGG or MetaCyc, so a group may be only a fragment of its pathway.

- butyryl-CoA(4-) + FAD -> crotonoyl-CoA(4-) + FADH2(2-) in the mitochondrion. acyl-CoA dehydrogenase (butanoyl-CoA), mitochondrial (EC 1.3.3.6, 1.3.8.1, 1.3.8.7), encoded by HGNC:21497 or HGNC:21597 or HGNC:30211 or HGNC:87 or HGNC:89 or HGNC:90 or HGNC:91.
- crotonoyl-CoA(4-) + water <-> (R)-3-hydroxybutanoyl-CoA(4-) in the mitochondrion. 3-hydroxybutyryl-CoA dehydratase, mitochondrial (EC 4.2.1.55), encoded by HGNC:23408.
- (R)-3-hydroxybutyrate + NAD(1-) <-> acetoacetate + proton + NADH(2-) in the mitochondrion. (R)-3-Hydroxybutanoate:NAD+ oxidoreductase (EC 1.1.1.30), encoded by HGNC:1027.